Microbial metabolism in diverse environments - Alkalimarinus alittae (part 1 of 2)
KEGG pathway alkm01120
Organism: Alkalimarinus alittae (Prokaryotes > Bacteria > other Gammaproteobacteria > Alkalimarinus)
Genes are placed on KEGG's reference pathway by orthology. The organism may not use every step.
Class: Pathway map

Methylcitrate cycle (module M00982, complete in this genome)
(1) Oxaloacetate + Propanoyl-CoA <=> 2-Methylcitrate. 2-Methylcitrate + CoA <=> Propanoyl-CoA + Oxaloacetate + H2O (R00931, EC 2.3.3.5). Catalysed by 2-methylcitrate synthase: prpC (NKI27_13325).
(2) 2-Methylcitrate <=> 2-Methyl-trans-aconitate. 2-Methylcitrate <=> 2-Methyl-trans-aconitate + H2O (R11263, EC 4.2.1.117). Catalysed by 2-methylcitrate dehydratase (2-methyl-trans-aconitate forming): acnD (NKI27_13320).
(3) 2-Methyl-trans-aconitate <=> (Z)-But-2-ene-1,2,3-tricarboxylate (R11264, EC 5.3.3.-). Catalysed by 2-methylaconitate isomerase: prpF (NKI27_13315).
(4) (Z)-But-2-ene-1,2,3-tricarboxylate <=> (2S,3R)-3-Hydroxybutane-1,2,3-tricarboxylate. (2S,3R)-3-Hydroxybutane-1,2,3-tricarboxylate <=> (Z)-But-2-ene-1,2,3-tricarboxylate + H2O (R04425, EC 4.2.1.99). Catalysed by aconitate hydratase 2 / 2-methylisocitrate dehydratase: NKI27_11350; aconitate hydratase A / 2-methylisocitrate dehydratase: acnA (NKI27_06125).
(5) (2S,3R)-3-Hydroxybutane-1,2,3-tricarboxylate <=> Succinate. (2S,3R)-3-Hydroxybutane-1,2,3-tricarboxylate <=> Pyruvate + Succinate (R00409, EC 4.1.3.30). Catalysed by isocitrate/methylisocitrate lyase: NKI27_11920; methylisocitrate lyase: prpB (NKI27_13330).
(6) Succinate <=> Fumarate. Quinone + Succinate <=> Hydroquinone + Fumarate (R02164, EC 1.3.5.1). Catalysed by succinate dehydrogenase flavoprotein subunit: sdhA (NKI27_08405); succinate dehydrogenase iron-sulfur subunit: NKI27_08410, NKI27_11060; succinate dehydrogenase cytochrome b subunit: sdhC (NKI27_08395); succinate dehydrogenase membrane anchor subunit: sdhD (NKI27_08400).
(7) Fumarate <=> (S)-Malate. (S)-Malate <=> Fumarate + H2O (R01082, EC 4.2.1.2). Catalysed by fumarate hydratase, class I: NKI27_12450; fumarate hydratase, class II: NKI27_00265.
(8) (S)-Malate <=> Oxaloacetate. (S)-Malate + Quinone <=> Oxaloacetate + Hydroquinone (R00361, EC 1.1.5.4). Catalysed by malate dehydrogenase (quinone): NKI27_00855, mqo (NKI27_18775).

Ectoine biosynthesis, aspartate => ectoine (module M00033, complete in this genome)
(1) L-Aspartate <=> 4-Phospho-L-aspartate. ATP + L-Aspartate <=> ADP + 4-Phospho-L-aspartate (R00480, EC 2.7.2.4). Catalysed by aspartate kinase: NKI27_12970, NKI27_17330.
(2) 4-Phospho-L-aspartate <=> L-Aspartate 4-semialdehyde. L-Aspartate 4-semialdehyde + Orthophosphate + NADP+ <=> 4-Phospho-L-aspartate + NADPH + H+ (R02291, EC 1.2.1.11). Catalysed by aspartate-semialdehyde dehydrogenase: asd (NKI27_08990).
(3) L-Aspartate 4-semialdehyde <=> L-2,4-Diaminobutanoate. L-Glutamate + L-Aspartate 4-semialdehyde <=> 2-Oxoglutarate + L-2,4-Diaminobutanoate (R06977, EC 2.6.1.76). Catalysed by diaminobutyrate-2-oxoglutarate transaminase: ectB (NKI27_17315).
(4) L-2,4-Diaminobutanoate <=> N(gamma)-Acetyldiaminobutyrate. L-2,4-Diaminobutanoate + Acetyl-CoA <=> N(gamma)-Acetyldiaminobutyrate + CoA (R06978, EC 2.3.1.178). Catalysed by L-2,4-diaminobutyric acid acetyltransferase: ectA (NKI27_17310).
(5) N(gamma)-Acetyldiaminobutyrate <=> Ectoine. N(gamma)-Acetyldiaminobutyrate <=> H2O + Ectoine (R06979, EC 4.2.1.108). Catalysed by L-ectoine synthase: NKI27_17325.

Pentose phosphate pathway, non-oxidative phase, fructose-6P => ribose-5P (module M00007, complete in this genome)
(1) D-Fructose 6-phosphate + D-Glyceraldehyde 3-phosphate <=> D-Erythrose 4-phosphate + D-Xylulose 5-phosphate (R01067, EC 2.2.1.1). Catalysed by transketolase: tkt (NKI27_15305).
(2) D-Erythrose 4-phosphate + D-Fructose 6-phosphate <=> Sedoheptulose 7-phosphate + D-Glyceraldehyde 3-phosphate. Sedoheptulose 7-phosphate + D-Glyceraldehyde 3-phosphate <=> D-Erythrose 4-phosphate + D-Fructose 6-phosphate (R08575, EC 2.2.1.2). Catalysed by transaldolase: tal (NKI27_11635).
(3) Sedoheptulose 7-phosphate + D-Glyceraldehyde 3-phosphate <=> D-Ribose 5-phosphate + D-Xylulose 5-phosphate (R01641, EC 2.2.1.1). Catalysed by transketolase: tkt.
(4) D-Xylulose 5-phosphate <=> D-Ribulose 5-phosphate. D-Ribulose 5-phosphate <=> D-Xylulose 5-phosphate (R01529, EC 5.1.3.1). Catalysed by ribulose-phosphate 3-epimerase: rpe (NKI27_02660).
(5) D-Ribulose 5-phosphate <=> D-Ribose 5-phosphate. D-Ribose 5-phosphate <=> D-Ribulose 5-phosphate (R01056, EC 5.3.1.6). Catalysed by ribose 5-phosphate isomerase A: rpiA (NKI27_03040).

Denitrification, nitrate => nitrogen (module M00529, complete in this genome)
(1) Nitrate <=> Nitrite. Nitrite + Acceptor + H2O <=> Nitrate + Reduced acceptor (R00798, EC 1.7.99.-). Catalysed by assimilatory nitrate reductase catalytic subunit: NKI27_15705; nitrate reductase (cytochrome): napA (NKI27_01430); nitrate reductase (cytochrome), electron transfer subunit: NKI27_01425.
  Alternative to step 1: Nitrate => Nitrite. 2 Ferrocytochrome + Nitrate <=> 2 Ferricytochrome + Nitrite + H2O (R03071, EC 1.9.6.1). Catalysed by nitrate reductase (cytochrome): napA.
(2) Nitrite <=> Nitric oxide. Nitric oxide + H2O + Ferricytochrome c <=> Nitrite + Ferrocytochrome c + H+ (R00783, EC 1.7.2.1). Catalysed by nitrite reductase (NO-forming) / hydroxylamine reductase: NKI27_07190. Alternatively: Nitric oxide + H2O + Oxidized azurin <=> Nitrite + Reduced azurin + H+ (R00785, EC 1.7.2.1). Catalysed by nitrite reductase (NO-forming) / hydroxylamine reductase: NKI27_07190.
(3) Nitric oxide <=> Nitrous oxide. 2 Nitric oxide + 2 Ferrocytochrome c + 2 H+ <=> Nitrous oxide + 2 Ferricytochrome c + H2O (R00294, EC 1.7.2.5). Catalysed by nitric oxide reductase subunit C: NKI27_07195; nitric oxide reductase subunit B: NKI27_07200.
(4) Nitrous oxide <=> Nitrogen. Nitrogen + 2 Ferricytochrome c + H2O <=> Nitrous oxide + 2 Ferrocytochrome c + 2 H+ (R02804, EC 1.7.2.4). Catalysed by nitrous-oxide reductase: nosZ (NKI27_02965).

Entner-Doudoroff pathway, glucose-6P => glyceraldehyde-3P + pyruvate (module M00008, complete in this genome)
(1) beta-D-Glucose 6-phosphate <=> D-Glucono-1,5-lactone 6-phosphate. beta-D-Glucose 6-phosphate + NADP+ <=> D-Glucono-1,5-lactone 6-phosphate + NADPH + H+ (R02736, EC 1.1.1.363, 1.1.1.49). Catalysed by glucose-6-phosphate 1-dehydrogenase: zwf (NKI27_10710).
(2) D-Glucono-1,5-lactone 6-phosphate <=> 6-Phospho-D-gluconate. D-Glucono-1,5-lactone 6-phosphate + H2O <=> 6-Phospho-D-gluconate (R02035, EC 3.1.1.31). Catalysed by 6-phosphogluconolactonase: pgl (NKI27_10705).
(3) 6-Phospho-D-gluconate <=> 2-Dehydro-3-deoxy-6-phospho-D-gluconate. 6-Phospho-D-gluconate <=> 2-Dehydro-3-deoxy-6-phospho-D-gluconate + H2O (R02036, EC 4.2.1.12). Catalysed by phosphogluconate dehydratase: edd (NKI27_10700).
(4) 2-Dehydro-3-deoxy-6-phospho-D-gluconate <=> D-Glyceraldehyde 3-phosphate + Pyruvate (R05605, EC 4.1.2.14). Catalysed by 2-dehydro-3-deoxyphosphogluconate aldolase / (4S)-4-hydroxy-2-oxoglutarate aldolase: eda (NKI27_10695).

Assimilatory nitrate reduction, nitrate => ammonia (module M00531, complete in this genome)
(1) Nitrate <=> Nitrite. Reaction R00798 (NKI27_15705, napA, NKI27_01425), as in step 1 of module M00529.
(2) Nitrite <=> Ammonia. Ammonia + 3 NAD+ + 2 H2O <=> Nitrite + 3 NADH + 3 H+ (R00787, EC 1.7.1.4). Catalysed by nitrite reductase [NAD(P)H] small subunit: nirD (NKI27_15700); nitrite reductase [NAD(P)H] large subunit: nirB (NKI27_15695). Alternatively: Ammonia + 3 NADP+ + 2 H2O <=> Nitrite + 3 NADPH + 3 H+ (R00789, EC 1.7.1.4). Catalysed by nitrite reductase [NAD(P)H] small subunit: nirD; nitrite reductase [NAD(P)H] large subunit: nirB.

Phosphate acetyltransferase-acetate kinase pathway, acetyl-CoA => acetate (module M00579, complete in this genome)
(1) Acetyl-CoA <=> Acetyl phosphate. Acetyl-CoA + Orthophosphate <=> CoA + Acetyl phosphate (R00230, EC 2.3.1.8). Catalysed by phosphate acetyltransferase: pta (NKI27_08285).
(2) Acetyl phosphate <=> Acetate. ATP + Acetate <=> ADP + Acetyl phosphate (R00315, EC 2.7.2.1). Catalysed by acetate kinase: NKI27_08290.

Reductive pentose phosphate cycle (Calvin cycle) (module M00165, partly present)
(1) CO2 + D-Ribulose 1,5-bisphosphate <=> 3-Phospho-D-glycerate. Reaction R00024. No gene is listed for this step.
(2) 3-Phospho-D-glycerate <=> 3-Phospho-D-glyceroyl phosphate. ATP + 3-Phospho-D-glycerate <=> ADP + 3-Phospho-D-glyceroyl phosphate (R01512, EC 2.7.2.3). Catalysed by phosphoglycerate kinase: NKI27_15295.
(3) 3-Phospho-D-glyceroyl phosphate <=> D-Glyceraldehyde 3-phosphate. D-Glyceraldehyde 3-phosphate + Orthophosphate + NAD+ <=> 3-Phospho-D-glyceroyl phosphate + NADH + H+ (R01061, EC 1.2.1.12). Catalysed by glyceraldehyde 3-phosphate dehydrogenase (phosphorylating): NKI27_11695.
(4) D-Glyceraldehyde 3-phosphate <=> Glycerone phosphate (R01015, EC 5.3.1.1). Catalysed by triosephosphate isomerase (TIM): tpiA (NKI27_03615).
(5) D-Glyceraldehyde 3-phosphate + Glycerone phosphate <=> D-Fructose 1,6-bisphosphate. D-Fructose 1,6-bisphosphate <=> Glycerone phosphate + D-Glyceraldehyde 3-phosphate (R01068, EC 4.1.2.13). Catalysed by fructose-bisphosphate aldolase, class II: fba (NKI27_15290).
(6) D-Fructose 1,6-bisphosphate <=> D-Fructose 6-phosphate. Reaction R00762. No gene is listed for this step.
(7) D-Fructose 6-phosphate + D-Glyceraldehyde 3-phosphate <=> D-Erythrose 4-phosphate + D-Xylulose 5-phosphate. Reaction R01067 (tkt), as in step 1 of module M00007.
(8) D-Erythrose 4-phosphate + Glycerone phosphate <=> Sedoheptulose 1,7-bisphosphate. Sedoheptulose 1,7-bisphosphate <=> Glycerone phosphate + D-Erythrose 4-phosphate (R01829, EC 4.1.2.13). Catalysed by fructose-bisphosphate aldolase, class II: fba.
(9) From the product of step 7: D-Erythrose 4-phosphate + D-Fructose 6-phosphate <=> Sedoheptulose 7-phosphate + D-Glyceraldehyde 3-phosphate. Reaction R08575 (tal), as in step 2 of module M00007.
(10) From the product of step 8: Sedoheptulose 1,7-bisphosphate <=> Sedoheptulose 7-phosphate. Reaction R01845. No gene is listed for this step.
(11) Sedoheptulose 7-phosphate + D-Glyceraldehyde 3-phosphate <=> D-Ribose 5-phosphate + D-Xylulose 5-phosphate. Reaction R01641 (tkt), as in step 3 of module M00007.
(12) D-Ribose 5-phosphate <=> D-Ribulose 5-phosphate. Reaction R01056 (rpiA), as in step 5 of module M00007.
(13) From the product of step 11: D-Xylulose 5-phosphate <=> D-Ribulose 5-phosphate. Reaction R01529 (rpe), as in step 4 of module M00007.
(14) D-Ribulose 5-phosphate <=> D-Ribulose 1,5-bisphosphate. ATP + D-Ribulose 5-phosphate <=> ADP + D-Ribulose 1,5-bisphosphate (R01523, EC 2.7.1.19). Catalysed by phosphoribulokinase: NKI27_16900.

Pentose phosphate pathway (Pentose phosphate cycle) (module M00004, partly present)
(1) beta-D-Glucose 6-phosphate <=> D-Glucono-1,5-lactone 6-phosphate. Reaction R02736 (zwf), as in step 1 of module M00008. Alternatively: beta-D-Glucose 6-phosphate + NAD+ <=> D-Glucono-1,5-lactone 6-phosphate + NADH + H+ (R10907, EC 1.1.1.363). Catalysed by glucose-6-phosphate 1-dehydrogenase: zwf.
(2) D-Glucono-1,5-lactone 6-phosphate <=> 6-Phospho-D-gluconate. Reaction R02035 (pgl), as in step 2 of module M00008.
(3) 6-Phospho-D-gluconate <=> D-Ribulose 5-phosphate. Reaction R01528 or R10221. No gene is listed for this step.
(4) D-Ribulose 5-phosphate <=> D-Xylulose 5-phosphate. Reaction R01529 (rpe), as in step 4 of module M00007.
(5) From the product of step 3: D-Ribulose 5-phosphate <=> D-Ribose 5-phosphate. Reaction R01056 (rpiA), as in step 5 of module M00007.
(6) D-Ribose 5-phosphate + D-Xylulose 5-phosphate <=> Sedoheptulose 7-phosphate + D-Glyceraldehyde 3-phosphate. Reaction R01641 (tkt), as in step 3 of module M00007.
(7) Sedoheptulose 7-phosphate + D-Glyceraldehyde 3-phosphate <=> D-Erythrose 4-phosphate + D-Fructose 6-phosphate. Reaction R08575 (tal), as in step 2 of module M00007.
(8) D-Erythrose 4-phosphate + D-Xylulose 5-phosphate <=> D-Fructose 6-phosphate + D-Glyceraldehyde 3-phosphate. Reaction R01067 (tkt), as in step 1 of module M00007.
(9) D-Fructose 6-phosphate <=> alpha-D-Glucose 6-phosphate. alpha-D-Glucose 6-phosphate <=> D-Fructose 6-phosphate (R13199, EC 5.3.1.9). Catalysed by glucose-6-phosphate isomerase: pgi (NKI27_17805).
(10) alpha-D-Glucose 6-phosphate <=> beta-D-Glucose 6-phosphate (R02739, EC 5.3.1.9). Catalysed by glucose-6-phosphate isomerase: pgi.

Reductive citrate cycle (Arnon-Buchanan cycle) (module M00173, partly present)
(1) Acetyl-CoA <=> Pyruvate. Reaction R01196 or R10866. No gene is listed for this step.
(2) Pyruvate <=> Phosphoenolpyruvate. ATP + Pyruvate + H2O <=> AMP + Phosphoenolpyruvate + Orthophosphate (R00199, EC 2.7.9.2). Catalysed by pyruvate, water dikinase: ppsA (NKI27_11545).
(3) Phosphoenolpyruvate <=> Oxaloacetate. Orthophosphate + Oxaloacetate <=> H2O + Phosphoenolpyruvate + CO2 (R00345, EC 4.1.1.31). Catalysed by phosphoenolpyruvate carboxylase: ppc (NKI27_05135).
  Alternative to steps 2-3: Pyruvate <=> Oxaloacetate. ATP + Pyruvate + HCO3- <=> ADP + Orthophosphate + Oxaloacetate (R00344, EC 6.4.1.1). Catalysed by pyruvate carboxylase subunit A: NKI27_15570; pyruvate carboxylase subunit B: oadA (NKI27_15575).
(4) Oxaloacetate <=> (S)-Malate. Reaction R00342. No gene is listed for this step.
(5) (S)-Malate <=> Fumarate. Reaction R01082 (NKI27_12450, NKI27_00265), as in step 7 of module M00982.
(6) Fumarate <=> Succinate. Reaction R02164 (sdhA, NKI27_08410, NKI27_11060, sdhC, sdhD), as in step 6 of module M00982.
(7) Succinate <=> Succinyl-CoA. ATP + Succinate + CoA <=> ADP + Orthophosphate + Succinyl-CoA (R00405, EC 6.2.1.5). Catalysed by succinyl-CoA synthetase alpha subunit: sucD (NKI27_08435); succinyl-CoA synthetase beta subunit: sucC (NKI27_08430).
(8) Succinyl-CoA <=> 2-Oxoglutarate. Reaction R01197. No gene is listed for this step.
(9) 2-Oxoglutarate <=> Isocitrate. Isocitrate + NADP+ <=> 2-Oxoglutarate + CO2 + NADPH + H+ (R00267, EC 1.1.1.42). Catalysed by isocitrate dehydrogenase: NKI27_15655.
(10) Isocitrate <=> cis-Aconitate. Isocitrate <=> cis-Aconitate + H2O (R01900, EC 4.2.1.3). Catalysed by aconitate hydratase 2 / 2-methylisocitrate dehydratase: NKI27_11350; aconitate hydratase A / 2-methylisocitrate dehydratase: acnA.
(11) cis-Aconitate <=> Citrate. Citrate <=> cis-Aconitate + H2O (R01325, EC 4.2.1.3). Catalysed by aconitate hydratase 2 / 2-methylisocitrate dehydratase: NKI27_11350; aconitate hydratase A / 2-methylisocitrate dehydratase: acnA.
(12) Citrate <=> (3S)-Citryl-CoA. Reaction R01322. No gene is listed for this step.
(13) (3S)-Citryl-CoA <=> Oxaloacetate + Acetyl-CoA. Reaction R00354. No gene is listed for this step.

Ethylmalonyl pathway (module M00373, partly present)
(1) Acetyl-CoA <=> Acetoacetyl-CoA. 2 Acetyl-CoA <=> CoA + Acetoacetyl-CoA (R00238, EC 2.3.1.16, 2.3.1.9). Catalysed by acetyl-CoA C-acetyltransferase: NKI27_04625, NKI27_12600, NKI27_13290, NKI27_14100; acetyl-CoA acyltransferase: fadA (NKI27_08375).
(2) Acetoacetyl-CoA <=> (R)-3-Hydroxybutanoyl-CoA. (R)-3-Hydroxybutanoyl-CoA + NADP+ <=> Acetoacetyl-CoA + NADPH + H+ (R01977, EC 1.1.1.36). Catalysed by acetoacetyl-CoA reductase: phbB (NKI27_12500).
(3) (R)-3-Hydroxybutanoyl-CoA <=> Crotonoyl-CoA. (R)-3-Hydroxybutanoyl-CoA <=> Crotonoyl-CoA + H2O (R03027, EC 4.2.1.55). Catalysed by 3-hydroxybutyryl-CoA dehydratase: NKI27_08790.
(4) Crotonoyl-CoA <=> (2S)-Ethylmalonyl-CoA. (2S)-Ethylmalonyl-CoA + NADP+ <=> Crotonoyl-CoA + CO2 + NADPH + H+ (R09291, EC 1.3.1.85). Catalysed by crotonyl-CoA carboxylase/reductase: ccrA (NKI27_11405).
(5) (2S)-Ethylmalonyl-CoA <=> (2R)-Ethylmalonyl-CoA (R09979, EC 5.1.99.1). Catalysed by methylmalonyl-CoA/ethylmalonyl-CoA epimerase: mce (NKI27_11410).
(6) (2R)-Ethylmalonyl-CoA <=> (2S)-Methylsuccinyl-CoA (R09292, EC 5.4.99.63). Catalysed by ethylmalonyl-CoA mutase: NKI27_11395.
(7) (2S)-Methylsuccinyl-CoA <=> 2-Methylfumaryl-CoA. (2S)-Methylsuccinyl-CoA + Electron-transferring flavoprotein <=> 2-Methylfumaryl-CoA + Reduced electron-transferring flavoprotein (R09293, EC 1.3.8.12). Catalysed by (2S)-methylsuccinyl-CoA dehydrogenase: NKI27_11390.
(8) 2-Methylfumaryl-CoA <=> L-erythro-3-Methylmalyl-CoA. Reaction R05076. No gene is listed for this step.
(9) L-erythro-3-Methylmalyl-CoA <=> Propanoyl-CoA + Glyoxylate. Reaction R00934. No gene is listed for this step.
(10) Glyoxylate <=> L-Malyl-CoA. Reaction R00473. No gene is listed for this step.
(11) L-Malyl-CoA <=> (S)-Malate. Reaction R10612. No gene is listed for this step.
(12) From the product of step 9: Propanoyl-CoA <=> (S)-Methylmalonyl-CoA. Reaction R01859. No gene is listed for this step.
(13) (S)-Methylmalonyl-CoA <=> (R)-Methylmalonyl-CoA. (R)-Methylmalonyl-CoA <=> (S)-Methylmalonyl-CoA (R02765, EC 5.1.99.1). Catalysed by methylmalonyl-CoA/ethylmalonyl-CoA epimerase: mce.
(14) (R)-Methylmalonyl-CoA <=> Succinyl-CoA. Reaction R00833. No gene is listed for this step.

Dimethylsulfoniopropionate (DMSP) degradation, demethylation pathway, DMSP => methanethiol (module M00990, partly present)
(1) S,S-Dimethyl-beta-propiothetin <=> 3-(Methylthio)propanoate. Reaction R10333. No gene is listed for this step.
(2) 3-(Methylthio)propanoate <=> 3-(Methylthio)propanoyl-CoA. ATP + 3-(Methylthio)propanoate + CoA <=> AMP + Diphosphate + 3-(Methylthio)propanoyl-CoA (R10820, EC 6.2.1.44). Catalysed by 3-(methylthio)propionyl---CoA ligase: NKI27_02540, NKI27_18860.
(3) 3-(Methylthio)propanoyl-CoA <=> 3-(Methylthio)acryloyl-CoA. 3-(Methylthio)propanoyl-CoA + Acceptor <=> 3-(Methylthio)acryloyl-CoA + Reduced acceptor (R11130, EC 1.3.99.41). Catalysed by 3-(methylsulfanyl)propanoyl-CoA dehydrogenase: NKI27_04910, NKI27_04915, NKI27_18245.
(4) 3-(Methylthio)acryloyl-CoA <=> Methanethiol + Acetaldehyde. Reaction R10936. No gene is listed for this step.

Further reactions
  Acetyl-CoA <=> Malonyl-CoA. ATP + Acetyl-CoA + HCO3- <=> ADP + Orthophosphate + Malonyl-CoA (R00742, EC 6.4.1.2). Catalysed by acetyl-CoA carboxylase, biotin carboxylase subunit: accC (NKI27_02915); acetyl-CoA carboxylase carboxyl transferase subunit alpha: accA (NKI27_06290); acetyl-CoA carboxylase carboxyl transferase subunit beta: accD (NKI27_09020); acetyl-CoA carboxylase biotin carboxyl carrier protein: accB (NKI27_02920).
  3-Hydroxypropionyl-CoA <=> Propenoyl-CoA. 3-Hydroxypropionyl-CoA <=> Propenoyl-CoA + H2O (R03045, EC 4.2.1.17). Catalysed by 3-hydroxyacyl-CoA dehydrogenase / enoyl-CoA hydratase / 3-hydroxybutyryl-CoA epimerase: NKI27_12605; 3-hydroxyacyl-CoA dehydrogenase / enoyl-CoA hydratase / 3-hydroxybutyryl-CoA epimerase / enoyl-CoA isomerase: fadB (NKI27_08370).
  Propenoyl-CoA <=> Propanoyl-CoA. Propanoyl-CoA + NADP+ <=> Propenoyl-CoA + NADPH + H+ (R00919, EC 1.3.1.-). Catalysed by acrylyl-CoA reductase (NADPH): NKI27_02375.
  2-Methylfumaryl-CoA <=> 3-Methylfumaryl-CoA (R09283, EC 5.4.1.3). Catalysed by 2-methylfumaryl-CoA isomerase: NKI27_11380.
  3-Methylfumaryl-CoA <=> (3S)-Citramalyl-CoA. 3-Methylfumaryl-CoA + H2O <=> (3S)-Citramalyl-CoA (R09282, EC 4.2.1.153). Catalysed by 3-methylfumaryl-CoA hydratase: NKI27_11375.
  Crotonoyl-CoA <=> (S)-3-Hydroxybutanoyl-CoA. (S)-3-Hydroxybutanoyl-CoA <=> Crotonoyl-CoA + H2O (R03026, EC 4.2.1.17). Catalysed by 3-hydroxyacyl-CoA dehydrogenase / enoyl-CoA hydratase / 3-hydroxybutyryl-CoA epimerase: NKI27_12605; 3-hydroxyacyl-CoA dehydrogenase / enoyl-CoA hydratase / 3-hydroxybutyryl-CoA epimerase / enoyl-CoA isomerase: fadB.
  (S)-3-Hydroxybutanoyl-CoA <=> Acetoacetyl-CoA. (S)-3-Hydroxybutanoyl-CoA + NAD+ <=> Acetoacetyl-CoA + NADH + H+ (R01975, EC 1.1.1.35). Catalysed by 3-hydroxyacyl-CoA dehydrogenase / enoyl-CoA hydratase / 3-hydroxybutyryl-CoA epimerase: NKI27_12605; 3-hydroxyacyl-CoA dehydrogenase / enoyl-CoA hydratase / 3-hydroxybutyryl-CoA epimerase / enoyl-CoA isomerase: fadB.
  2-Hydroxymuconate <=> gamma-Oxalocrotonate (R03966, EC 5.3.2.6). Catalysed by 4-oxalocrotonate tautomerase: NKI27_18570.
  2-Hydroxy-5-methyl-cis,cis-muconate <=> 2-Oxo-5-methyl-cis-muconate (R05389, EC 5.3.2.6). Catalysed by 4-oxalocrotonate tautomerase: NKI27_18570.
  Oxaloacetate + Acetyl-CoA <=> Citrate. Citrate + CoA <=> Acetyl-CoA + H2O + Oxaloacetate (R00351, EC 2.3.3.1, 2.3.3.5). Catalysed by citrate synthase: gltA (NKI27_08390); 2-methylcitrate synthase: prpC.
  Isocitrate <=> Oxalosuccinate. Isocitrate + NADP+ <=> Oxalosuccinate + NADPH + H+ (R01899, EC 1.1.1.42). Catalysed by isocitrate dehydrogenase: NKI27_15655.
  Oxalosuccinate <=> 2-Oxoglutarate. Oxalosuccinate <=> 2-Oxoglutarate + CO2 (R00268, EC 1.1.1.42). Catalysed by isocitrate dehydrogenase: NKI27_15655.
  2-Oxoglutarate <=> L-Glutamate. L-Glutamate + NADP+ + H2O <=> 2-Oxoglutarate + Ammonia + NADPH + H+ (R00248, EC 1.4.1.13, 1.4.1.4). Catalysed by glutamate dehydrogenase (NADP+): gdhA (NKI27_02200); glutamate synthase (NADPH) large chain: gltB (NKI27_16455); glutamate synthase (NADPH) small chain: NKI27_16450.
  Glutaryl-CoA <=> Crotonoyl-CoA. Glutaryl-CoA + Electron-transferring flavoprotein <=> Crotonoyl-CoA + Reduced electron-transferring flavoprotein + CO2 (R02488, EC 1.3.8.6). Catalysed by glutaryl-CoA dehydrogenase: NKI27_10925.
  L-Lysine <=> D-Lysine (R00460, EC 5.1.1.10). Catalysed by amino-acid racemase: NKI27_02435.
  Glycine <=> L-Serine. 5,10-Methylenetetrahydrofolate + Glycine + H2O <=> Tetrahydrofolate + L-Serine (R00945, EC 2.1.2.1). Catalysed by glycine hydroxymethyltransferase: NKI27_16420.
  2-Phospho-D-glycerate <=> Phosphoenolpyruvate. 2-Phospho-D-glycerate <=> Phosphoenolpyruvate + H2O (R00658, EC 4.2.1.11). Catalysed by enolase 1/2/3: eno (NKI27_06310).
  5-Carboxy-2-pentenoyl-CoA <=> (3S)-3-Hydroxyadipyl-CoA. 5-Carboxy-2-pentenoyl-CoA + H2O <=> (3S)-3-Hydroxyadipyl-CoA (R06942, EC 4.2.1.17). Catalysed by 3-hydroxyacyl-CoA dehydrogenase / enoyl-CoA hydratase / 3-hydroxybutyryl-CoA epimerase: NKI27_12605; 3-hydroxyacyl-CoA dehydrogenase / enoyl-CoA hydratase / 3-hydroxybutyryl-CoA epimerase / enoyl-CoA isomerase: fadB.
  (3S)-3-Hydroxyadipyl-CoA <=> 3-Oxoadipyl-CoA. (3S)-3-Hydroxyadipyl-CoA + NAD+ <=> 3-Oxoadipyl-CoA + NADH + H+ (R06941, EC 1.1.1.35). Catalysed by 3-hydroxyacyl-CoA dehydrogenase / enoyl-CoA hydratase / 3-hydroxybutyryl-CoA epimerase: NKI27_12605; 3-hydroxyacyl-CoA dehydrogenase / enoyl-CoA hydratase / 3-hydroxybutyryl-CoA epimerase / enoyl-CoA isomerase: fadB.
  3-Oxoadipyl-CoA <=> Succinyl-CoA. Succinyl-CoA + Acetyl-CoA <=> CoA + 3-Oxoadipyl-CoA (R00829, EC 2.3.1.16). Catalysed by acetyl-CoA acyltransferase: fadA.
  Acetate <=> Acetyl-CoA. ATP + Acetate + CoA <=> AMP + Diphosphate + Acetyl-CoA (R00235, EC 6.2.1.1). Catalysed by acetyl-CoA synthetase: acs (NKI27_05235).
  10-Formyltetrahydrofolate <=> 5,10-Methenyltetrahydrofolate. 5,10-Methenyltetrahydrofolate + H2O <=> 10-Formyltetrahydrofolate + H+ (R01655, EC 3.5.4.9). Catalysed by methylenetetrahydrofolate dehydrogenase (NADP+) / methenyltetrahydrofolate cyclohydrolase: folD (NKI27_11320).
  5,10-Methenyltetrahydrofolate <=> 5,10-Methylenetetrahydrofolate. 5,10-Methylenetetrahydrofolate + NADP+ <=> 5,10-Methenyltetrahydrofolate + NADPH (R01220, EC 1.5.1.5). Catalysed by methylenetetrahydrofolate dehydrogenase (NADP+) / methenyltetrahydrofolate cyclohydrolase: folD.
  5,10-Methylenetetrahydrofolate <=> 5-Methyltetrahydrofolate. 5-Methyltetrahydrofolate + NAD+ <=> 5,10-Methylenetetrahydrofolate + NADH + H+ (R07168, EC 1.5.1.54). Catalysed by methylenetetrahydrofolate reductase (NADH): metF (NKI27_15350).
  3-Oxopropanoate <=> Acetyl-CoA. 3-Oxopropanoate + CoA + NAD+ <=> Acetyl-CoA + CO2 + NADH + H+ (R00705, EC 1.2.1.18, 1.2.1.27). Catalysed by malonate-semialdehyde dehydrogenase (acetylating) / methylmalonate-semialdehyde dehydrogenase: NKI27_02265.
